Cardiolipin Biosynthesis CL(16:1(9Z)/18:2(9Z,12Z)/14:0/18:4(6Z,9Z,12Z,15Z)) (SMP0210225)

Organism: Homo sapiens
Category: Metabolic

Reactions among these elements:
1. Dihydroxyacetone phosphate + NADH => Glycerol 3-phosphate + NAD; catalyst: Glycerol-3-phosphate dehydrogenase [NAD(+)], cytoplasmic (GPD1)
2. LysoPA(16:1(9Z)/0:0) + Linoleoyl-CoA => PA(16:1(9Z)/18:2(9Z,12Z)) + Coenzyme A; catalyst: 1-Acyl-sn-glycerol-3-phosphate acyltransferase epsilon (AGPAT5)
3. Cytidine triphosphate + PA(16:1(9Z)/18:2(9Z,12Z)) => Pyrophosphate + CDP-DG(16:1(9Z)/18:2(9Z,12Z)); catalyst: Phosphatidate cytidylyltransferase 2 (CDS2)
4. CDP-DG(16:1(9Z)/18:2(9Z,12Z)) + Glycerol 3-phosphate => PGP(16:1(9Z)/18:2(9Z,12Z)) + Cytidine monophosphate; catalyst: CDP-diacylglycerol--glycerol-3-phosphate 3-phosphatidyltransferase, mitochondrial (PGS1)

Proteins:
Glycerol-3-phosphate dehydrogenase [NAD(+)], cytoplasmic (GPD1, P21695); 1-Acyl-sn-glycerol-3-phosphate acyltransferase epsilon (AGPAT5, Q9NUQ2); Phosphatidate cytidylyltransferase 2 (CDS2, O95674); CDP-diacylglycerol--glycerol-3-phosphate 3-phosphatidyltransferase, mitochondrial (PGS1, Q32NB8); Phosphatidylglycerophosphatase and protein-tyrosine phosphatase 1 (PTPMT1, Q8WUK0); Cardiolipin synthase (CRLS1, Q9UJA2)

Metabolites:
CDP-DG(16:1(9Z)/18:2(9Z,12Z)); Cytidine monophosphate; Cytidine triphosphate; Dihydroxyacetone phosphate; Glycerol 3-phosphate; Linoleoyl-CoA; LysoPA(16:1(9Z)/0:0); NAD; NADH; PA(16:1(9Z)/18:2(9Z,12Z)); PG(16:0/16:0); PGP(16:1(9Z)/18:2(9Z,12Z))

Summary:
Cardiolipin (CL) is an important component of the inner mitochondrial membrane where it constitutes about 20% of the total lipid composition. It is essential for the optimal function of numerous enzymes that are involved in mitochondrial energy metabolism (Wikipedia). Cardiolipin biosynthesis occurs mainly in the mitochondria, but there also exists an alternative synthesis route for CDP-diacylglycerol that takes place in the endoplasmic reticulum. This second route may supplement this pathway. All membrane-localized enzymes are coloured dark green in the image. First, dihydroxyacetone phosphate (or glycerone phosphate) from glycolysis is used by the cytosolic enzyme glycerol-3-phosphate dehydrogenase [NAD(+)] to synthesize sn-glycerol 3-phosphate. Second, the mitochondrial outer membrane enzyme glycerol-3-phosphate acyltransferase esterifies an acyl-group to the sn-1 position of sn-glycerol 3-phosphate to form 1-acyl-sn-glycerol 3-phosphate (lysophosphatidic acid or LPA). Third, the enzyme 1-acyl-sn-glycerol-3-phosphate acyltransferase converts LPA into phosphatidic acid (PA or 1,2-diacyl-sn-glycerol 3-phosphate) by esterifying an acyl-group to the sn-2 position of the glycerol backbone. PA is then transferred to the inner mitochondrial membrane to continue cardiolipin synthesis. Fourth, magnesium-dependent phosphatidate cytidylyltransferase catalyzes the conversion of PA into CDP-diacylglycerol. Fifth, CDP-diacylglycerol--glycerol-3-phosphate 3-phosphatidyltransferase synthesizes phosphatidylglycerophosphate (PGP). Sixth, phosphatidylglycerophosphatase and protein-tyrosine phosphatase dephosphorylates PGP to form phosphatidylglycerol (PG). Last, cardiolipin synthase catalyzes the synthesis of cardiolipin by transferring a phosphatidyl group from a second CDP-diacylglycerol to PG. It requires a divalent metal cation cofactor.

References:
PMID 16678169, PMID 21173190, PMID 22409430, PMID 16460752, PMID 24549054, PMID 7772607, PMID 14702039, PMID 17974005